Citric acid cycle in Acinetobacter calcoaceticus TG19585
Subsystem of AGORA2 Acinetobacter calcoaceticus TG19585, a genome-scale metabolic model of Acinetobacter calcoaceticus TG19585, version 2.01. It holds 22 reactions and 28 genes.

reaction | equation | compartment | EC | gene rule | PMID
SUCD4: succinate dehyrdogenase | FADH2 + Ubiquinone-8 ⇌ FAD + Ubiquinol-8 | cytosol | 1.3.99.1 | (B789_RS0117200 and (B789_RS0117205 or sdhA [WP_003655456.1])) or B789_RS0117215 or B789_RS0117210 | -
3CARLPDH: 3-Carboxy-1-hydroxypropyl-ThPP:lipoamide | 3-Carboxy-1-hydroxypropyl-ThPP + lipoamide ⇌ S-Succinyldihydrolipoamide + Thiamine diphosphate | cytosol | 1.2.4.2 | 1221293.3.3336_13.peg or 1221293.3.3337_12.peg or 1221293.3.3338_11.peg | -
r0163c: 2-oxoglutarate dehydrogenase | 2-Oxoglutarate + H+ + Thiamine diphosphate → 3-Carboxy-1-hydroxypropyl-ThPP + CO2 | cytosol | 1.2.4.2 | 1221293.3.3336_13.peg or 1221293.3.3337_12.peg or 1221293.3.3338_11.peg | -
ACONTa: aconitase (half-reaction A, Citrate hydro-lyase) | Citrate ⇌ cis-Aconitate + H2O | cytosol | 4.2.1.3 | B789_RS0104010 or (B789_RS0104010 and (WP_017388365.1 or B789_RS0106350)) | -
ACONTb: aconitase (half-reaction B, Isocitrate hydro-lyase) | cis-Aconitate + H2O ⇌ Isocitrate | cytosol | 4.2.1.3 | B789_RS0104010 or ((WP_017388365.1 or B789_RS0106350) and B789_RS0104010) | -
ICDHy: Isocitrate Dehydrogenase (NADP) | Isocitrate + NADP+ → 2-Oxoglutarate + CO2 + NADPH | cytosol | 1.1.1.42 | 1221293.3.422_10.peg or 1221293.3.422_10.peg or 1221293.3.424_7.peg | -
ICL: Isocitrate lyase | Isocitrate → glyoxylate + Succinate | cytosol | 4.1.3.1 | 1221293.3.1868_41.peg | -
SUCD1i: succinate dehydrogenase | FAD + Succinate → FADH2 + Fumarate | cytosol | - | - | -
FRD7: fumarate reductase | Fumarate + Ubiquinol-8 → Ubiquinone-8 + Succinate | cytosol | 1.3.99.1 | - | -
SUCDi: succinate dehydrogenase (irreversible) | Ubiquinone-8 + Succinate → Fumarate + Ubiquinol-8 | cytosol | 1.3.5.2 | 1221293.3.3343_33.peg or 1221293.3.3344_29.peg | -
FUM: Fumarase | Fumarate + H2O ⇌ L-malate | cytosol | 4.2.1.2 | 1221293.3.1288_34.peg or 1221293.3.915_36.peg | -
MALFADOi: (S)-Malate:FAD oxidoreductase, irreversible | FAD + L-malate → FADH2 + Oxaloacetate | cytosol | - | WP_017388700.1 or B789_RS0109250 | -
CS: citrate synthase | Acetyl-CoA + H2O + Oxaloacetate → Citrate + CoA + H+ | cytosol | 2.3.3.1, 2.3.3.16, 2.3.3.3 | - | -
OAASr: Oxaloacetate synthase, reversible | Citrate + CoA + H+ ⇌ Acetyl-CoA + H2O + Oxaloacetate | cytosol | 2.3.3.1, 2.3.3.3, 4.1.3.7 | 1221293.3.3345.peg | -
MDH: Malate Dehydrogenase | L-malate + NAD+ ⇌ H+ + NADH + Oxaloacetate | cytosol | 1.1.1.299, 1.1.1.37 | 1221293.3.1143_38.peg | -
OAACLi: ITP oxaloacetate carboxy lyase adding ITP phosphoenolpyruvate forming, irreversible | ITP(3-) + Oxaloacetate → CO2 + IDP(3-) + Phosphoenolpyruvate | cytosol | - | B789_RS0118370 | -
MDH2: Malate dehydrogenase (ubiquinone 8 as acceptor) | L-malate + Ubiquinone-8 → Oxaloacetate + Ubiquinol-8 | cytosol | 1.1.5.4 | 1221293.3.1782_40.peg | -
MDH3: Malate dehydrogenase (menaquinone 8 as acceptor) | L-malate + Menaquinone 8 → Menaquinol 8 + Oxaloacetate | cytosol | 1.1.5.4 | 1221293.3.1782_40.peg | -
ME1: malic enzyme (NAD) | L-malate + NAD+ → CO2 + NADH + Pyruvate | cytosol | 1.1.1.38 | B789_RS0113130 or WP_017389184.1 | -
SUCDimq: succinate dehydrogenase (irreversible) (menaquinone8) | Menaquinone 8 + Succinate → Fumarate + Menaquinol 8 | cytosol | - | 1221293.3.3343_33.peg or 1221293.3.3344_29.peg | -
SUCOAS: succinyl-CoA synthetase (ADP-forming) | ATP + CoA + Succinate ⇌ ADP + phosphate + Succinyl-CoA | cytosol | 6.2.1.5 | 1221293.3.3334_20.peg or 1221293.3.3335_21.peg | -
r0556ci: succinyl-CoA:enzyme N6-(dihydrolipoyl)lysine S-succinyltransferase, irreversible | dihydrolipoamide + Succinyl-CoA → S-Succinyldihydrolipoamide + CoA | cytosol | - | 1221293.3.3336_13.peg or 1221293.3.3337_12.peg or 1221293.3.3338_11.peg | -